One subsystem of Path2Models BMID000000142011, a genome-scale metabolic model of Herbaspirillum seropedicae (strain SmR1): 16 reactions and 28 genes.
The model assigns no subsystems; reactions are grouped by the KEGG pathway of their KEGG reaction, so a group may be only a fragment of its pathway. Arrows are two-way because the pipeline did not curate directions.

1. alpha-D-Glucose 1-phosphate 1,6-phosphomutase, EC 5.4.2.10, 5.4.2.2, 5.4.2.5, 5.4.2.6, 5.4.2.8
   alpha-D-glucose 6-phosphate(2-) ⇌ alpha-D-glucose 1-phosphate(2-)  (intracellular)
   Genes: Hsero_0472 or Hsero_2663 or MetaCyc_GCTT_2663_MONOMER
   KEGG R00959

2. UTP:alpha-D-glucose-1-phosphate uridylyltransferase, EC 2.7.7.9
   H(+) + diphosphate(3-) + UDP-D-glucose(2-) ⇌ H(+) + UTP (3-) + alpha-D-glucose 1-phosphate(2-)  (intracellular)
   Genes: Hsero_2168 or MetaCyc_GCTT_2168_MONOMER or MetaCyc_GCTT_2666_MONOMER
   KEGG R00289

3. UDP-glucose:alpha-D-galactose-1-phosphate uridylyltransferase, EC 2.7.7.12
   alpha-D-galactose 1-phosphate(2-) + UDP-D-glucose(2-) ⇌ alpha-D-glucose 1-phosphate(2-) + UDP-alpha-D-galactose  (intracellular)
   Genes: MetaCyc_GCTT_4219_MONOMER
   KEGG R00955

4. UDP-glucose 4-epimerase, EC 5.1.3.2
   UDP-D-glucose(2-) ⇌ UDP-alpha-D-galactose  (intracellular)
   Genes: Hsero_2010 or Hsero_4409 or MetaCyc_GCTT_305_MONOMER or MetaCyc_GCTT_476_MONOMER or MetaCyc_GCTT_1012_MONOMER or MetaCyc_GCTT_2010_MONOMER or MetaCyc_GCTT_2737_MONOMER or MetaCyc_GCTT_4194_MONOMER or MetaCyc_GCTT_4198_MONOMER or MetaCyc_GCTT_4409_MONOMER
   KEGG R00291

5. UDP-D-galactopyranose furanomutase, EC 5.4.99.9
   UDP-alpha-D-galactose ⇌ UDP-alpha-D-galactofuranose  (intracellular)
   KEGG R00505

6. UTP:alpha-D-galactose-1-phosphate uridylyltransferase, EC 2.7.7.10
   H(+) + diphosphate(3-) + UDP-alpha-D-galactose ⇌ H(+) + UTP (3-) + alpha-D-galactose 1-phosphate(2-)  (intracellular)
   Genes: MetaCyc_GCTT_4219_MONOMER
   KEGG R00502

7. ATP:alpha-D-glucose 6-phosphotransferase, EC 2.7.1.1, 2.7.1.2
   H(+) + alpha-D-glucose 6-phosphate(2-) + ADP ⇌ ATP + alpha-D-glucose  (intracellular)
   Genes: Hsero_3580
   KEGG R01786

8. alpha-D-Glucose 6-phosphate phosphohydrolase, EC 3.1.3.9
   H2O + alpha-D-glucose 6-phosphate(2-) ⇌ phosphate + alpha-D-glucose  (intracellular)
   Genes: Hsero_3580
   KEGG R01788

9. 2-dehydro-3-deoxy-D-galactonate-6-phosphate D-glyceraldehyde-3-phosphate-lyase (pyruvate-forming), EC 4.1.2.21
   pyruvate + D-glyceraldehyde 3-phosphate ⇌ 6-phosphonato-2-dehydro-3-deoxy-D-galactate(3-)  (intracellular)
   Genes: Hsero_1030 or MetaCyc_GCTT_1030_MONOMER
   KEGG R01064

10. ATP:2-dehydro-3-deoxy-galactonokinase, EC 2.7.1.58
   H(+) + ADP + 6-phosphonato-2-dehydro-3-deoxy-D-galactate(3-) ⇌ 2-dehydro-3-deoxy-D-galactonate + ATP  (intracellular)
   Genes: Hsero_1031 or MetaCyc_GCTT_1031_MONOMER
   KEGG R03387

11. D-Galactonate hydro-lyase, EC 4.2.1.6
   D-galactonate ⇌ 2-dehydro-3-deoxy-D-galactonate + H2O  (intracellular)
   Genes: Hsero_1029 or MetaCyc_GCTT_1029_MONOMER
   KEGG R03033

12. sucrose glucohydrolase, EC 3.2.1.10, 3.2.1.20, 3.2.1.26, 3.2.1.48
   sucrose + H2O ⇌ beta-D-fructofuranose + D-glucopyranose  (intracellular)
   Genes: Hsero_4108
   KEGG R00801, R06087

13. D-Galactose:NAD+ 1-oxidoreductase, EC 1.1.1.48
   H(+) + NADH(2-) + D-galactono-1,4-lactone ⇌ NAD(+) + D-galactopyranose  (intracellular)
   Genes: Hsero_2708
   KEGG R01094

14. D-Galactose:NADP+ 1-oxidoreductase, EC 1.1.1.120, 1.1.1.48
   H(+) + D-galactono-1,4-lactone + NADPH ⇌ NADP(+) + D-galactopyranose  (intracellular)
   Genes: Hsero_2708
   KEGG R01097

15. Galactan galactohydrolase, EC 3.2.1.23
   H2O + galactan ⇌ galactan + D-galactopyranose  (intracellular)
   Genes: Hsero_0273
   KEGG R01105, R06202

16. N-acetyl-D-galactosamine 6-phosphate amidohydrolase, EC 3.5.1.25
   H2O + N-acetyl-D-galactosamine 6-phosphate ⇌ acetate + D-galactosamine 6-phosphate  (intracellular)
   Genes: MetaCyc_GCTT_4555_MONOMER
   KEGG R05168

Subsystem: Galactose metabolism